One subsystem of GCA_000297775.1 (dienerlab/2026_strain_course), a genome-scale metabolic model of an organism or community that the file does not name: 3 reactions and 1 gene.

1. ammonia:ferricytochrome-c oxidoreductase, EC 1.7.2.2
   8 H+ + Nitrite + 6 Cytochrome c2+ → 2 H2O + NH3 + 6 Cytochrome c3+  (cytosol)
   Genes: JH815513_1_42

2. Nitrite Reductase, EC 1.7.2.2
   2 H+ [cytosol] + Nitrite [cytosol] + 3 methymenaquinol 7 [extracellular space] → 2 H2O [cytosol] + NH3 [cytosol] + 3 methylmenaquinone 7 [extracellular space]
   Genes: JH815513_1_42

3. Nitrite Reductase, EC 1.7.2.2
   2 H+ [cytosol] + Nitrite [cytosol] + 3 mql7 [extracellular space] → 2 H2O [cytosol] + NH3 [cytosol] + 3 Menaquinone 7 [extracellular space]
   Genes: JH815513_1_42

Subsystem: nitrate reduction IV (dissimilatory)